Exchange and demand reactions in Listeria monocytogenes
Subsystem of Listeria_monocytogenes_FSL_J1-194_SEED_model (yw595/SEED), a genome-scale metabolic model of Listeria monocytogenes. It holds 100 reactions.

Boundary reactions, extracellular, both ways: BIOT; Riboflavin; L-Methionine S-oxide; Urea; Thiamin; Na+_Na; met-L-ala-L; Sorbitol; Choline; Maltose; Carnitine; Ca2+; Vitamin B12r; H2O; ala-L-glu-L; D-Glucose; gly-asp-L; Gly-Cys; GLUM; gly-pro-L; L-Methionine; D-Serine; Sulfate; D-Alanine; D-Fructose; Ursin; L-Glutamate; Amylotriose; Gly-Phe; Uracil; Ferrichrome; Sucrose; Vitamin B12; Phosphate; Gly-Tyr; Nitrite; Glycerol; NH3; XAN; Dulcose; D-Methionine; L-Lysine; Cytosine; Fe2+; Aminoethanol; Mn2+; Gly-Met; Mg_Mg; D-Mannose; ala-L-Thr-L; L-Serine; D-Mannitol; H+; Zn2+; Arsenite; Gly-Leu; Co2+; GABA; Gly-Gln; L-Proline; Ala-Leu; ARSENOBETAINE; O2; Cu2+; Glycine; Cd2+; Molybdate; CO2; Cbl; Hg2+; L-alanylglycine; Butyro-betaine; Arsenate; K+; L-methionine R-oxide; Ala-His; crotonobetaine; Spermidine; BET; CELB; Cl-; Salicin; ala-L-asp-L; gly-glu-L; TRHL; Maltohexaose; Formate; gly-asn-L; fe3; N-Acetyl-D-glucosamine; L-Arabinose; Allantoin; Putrescine; L-Glutamine; Pb; Cys-Gly; Choline sulfate; N-Acetyl-D-mannosamine; Ala-Gln.

Boundary reactions, cytosol, both ways: Biomass.